Xylene degradation in Alteromonas macleodii
Subsystem of GEM-MIT1002_RAST_SEED_model (C-CoMP-STC/GEM-mit1002), a genome-scale metabolic model of Alteromonas macleodii. It holds 3 reactions and 2 genes.
The model file names no subsystems; reactions are grouped by the subsystem or pathway that their identifiers have in BiGG, VMH, KEGG or MetaCyc, so a group may be only a fragment of its pathway.

1. 4-hydroxy-2-oxopentanoate aldolase(p-xylene) (rxn03610_c0), EC 4.1.3.-, 4.1.3.39, 4.1.3.43
   Pyruvate + Propanal <=> 4-Hydroxy-2-oxohexanoate  (cytosol_0)
   Genes: MIT1002_02099

2. 4-Methylcatechol:oxygen 2,3-oxidoreductase(decyclizing) (rxn03607_c0), EC 1.13.11.2
   O2 + 4-Methylcatechol => H+ + 2-Hydroxy-5-methyl-cis,cis-muconic semialdehyde  (cytosol_0)
   Genes: MIT1002_02094

3. 3-Methylcatechol:oxygen 2,3-oxidoreductase(decyclizing) (rxn02861_c0), EC 1.13.11.2
   O2 + 3-Methylcatechol => H+ + 2-Hydroxy-6-oxo-hept-2,4-dienoate  (cytosol_0)
   Genes: MIT1002_02094

Genes: MIT1002_02099, MIT1002_02094